Organism: Saccharomyces cerevisiae
Category: Metabolite Pathway / Metabolic

## Reactions and transport
1. Hydrogen Ion + Glycerone phosphate + NADPH => NADP + Glycerol 3-phosphate
2. (2E)-Hexadecenoyl-CoA + Glycerol 3-phosphate => Coenzyme A + 1-palmitoylglycerol 3-phosphate; enzyme: Glycerol-3-phosphate O-acyltransferase (GPT2, SCT1)
3. Palmityl-CoA + 1-palmitoylglycerol 3-phosphate => Coenzyme A + PA(12:0/14:0); enzyme: oleoyl-CoA: lysophosphatidate acyltransferase (LOA1, ALE1, TGL4, SLC1, TGL5)
4. Transport: PA(12:0/14:0) [Mitochondrial Outer Membrane] => PA(12:0/14:0) [Inner Membrane]; transporter: Ups1/Mdm35p heterodimer (UPS1, MDM35)
5. Transport: PA(12:0/14:0) [Endoplasmic Reticulum] => PA(12:0/14:0) [Mitochondrial Outer Membrane]; transporter: ERMES COMPLEX (MMM1, MDM12, MDM10, MDM34)
6. Cytidine triphosphate + Hydrogen Ion + PA(12:0/14:0) => CDP-DG(12:0/14:0) + Pyrophosphate; enzyme: Phosphatidate cytidylyltransferase (CDS1, TAM41); EC 2.7.7.41
7. CDP-DG(12:0/14:0) + Glycerol 3-phosphate => Cytidine monophosphate + PGP(16:0/16:0) + Hydrogen Ion; enzyme: CDP-diacylglycerol--glycerol-3-phosphate 3-phosphatidyltransferase (PGS1); EC 2.7.8.5
8. Water + PGP(16:0/16:0) => PG(16:0/16:0) + Phosphate; enzyme: Phosphatidylglycerophosphatase GEP4, mitochondrial (GEP4); EC 3.1.3.27
9. PG(16:0/16:0) + CDP-DG(18:0/18:1(9Z)) => Cytidine monophosphate + Hydrogen Ion + CL(12:0/14:0/18:0/18:1(9Z)); enzyme: Cardiolipin synthase (CMP-forming) (CRD1); EC 2.7.8.41
10. CL(12:0/14:0/18:0/18:1(9Z)) => CL(12:0/14:0/18:0/18:1(9Z)) (the change is not specified)
11. CL(12:0/14:0/18:0/18:1(9Z)) => 1-MLCL(0:0/12:0/14:0/18:0); enzyme: lipase Cldp1 (CENPK1137D_3078)
12. 1-MLCL(0:0/12:0/14:0/18:0) => 2-MLCL(12:0/14:0/18:0/0:0)
13. 2-MLCL(12:0/14:0/18:0/0:0) => 2-MLCL(12:0/14:0/18:0/0:0) (the change is not specified)
14. 2-MLCL(12:0/14:0/18:0/0:0) => CL(12:0/14:0/18:0/18:1(9Z)); enzyme: transacylase Taz1p (CENPK1137D_1833)

## Proteins
Glycerol-3-phosphate O-acyltransferase 2 (GPT2, P36148); Glycerol-3-phosphate O-acyltransferase 1 (SCT1, P32784); acyl-CoA:lyso-phospholipid acyltransferase (ALE1, Q08548); Probable 1-acyl-sn-glycerol-3-phosphate acyltransferase (SLC1, P33333); Lipase 4 (TGL4, P36165); Lysophosphatidic acid:oleoyl-CoA acyltransferase 1 (LOA1, Q06508); Lipase 5 (TGL5, Q12043); CDP-diacylglycerol--glycerol-3-phosphate 3-phosphatidyltransferase (PGS1, P25578); Phosphatidate cytidylyltransferase, mitochondrial (TAM41, P53230); Phosphatidylglycerophosphatase GEP4, mitochondrial (GEP4, P38812); Protein UPS1, mitochondrial (UPS1, Q05776); Mitochondrial distribution and morphology protein 34 (MDM34, P53083); Phosphatidate cytidylyltransferase (CDS1, P38221); Mitochondrial distribution and morphology protein 35 (MDM35, O60200); Maintenance of mitochondrial morphology protein 1 (MMM1, P41800); Mitochondrial distribution and morphology protein 10 (MDM10, P18409); Mitochondrial distribution and morphology protein 12 (MDM12, Q92328); Cardiolipin synthase (CMP-forming) (CRD1, Q07560); lipase Cldp1 (CENPK1137D_3078, N1P9W4); transacylase Taz1p (CENPK1137D_1833, N1NWI7)

## Metabolites
(2E)-Hexadecenoyl-CoA; 1-MLCL(0:0/12:0/14:0/18:0); 1-palmitoylglycerol 3-phosphate; 2-MLCL(12:0/14:0/18:0/0:0); CDP-DG(12:0/14:0); CDP-DG(18:0/18:1(9Z)); CL(12:0/14:0/18:0/18:1(9Z)); Coenzyme A; Cytidine monophosphate; Cytidine triphosphate; Glycerol 3-phosphate; Glycerone phosphate; Hydrogen Ion; NADP; NADPH; PA(12:0/14:0); PG(16:0/16:0); PGP(16:0/16:0); Palmityl-CoA; Phosphate; Pyrophosphate; Water

## Description
The biosynthesis of cardiolipin (CL) begins in the endoplasmic reticulum. Glycerone phosphate interacts with an NADPH resulting in the release of NADP and glycerol 3-phosphate. Glycerol 3-phosphate reacts with glycerol-3-phosphate O-acyltransferase resulting in the release of 1-acyl-sn-glycerol 3-phosphate (lysophosphatidic acid or LysoPA). The resulting compound reacts with an acyl-CoA via lysophosphatidate acyltransferase, resulting in the release of a phosphatidic acid (PA or 1,2-diacyl-sn-glycerol 3-phosphate). Phosphatidic acid is transported to the mitochondrial outer membrane. Once in, it gets transported into the mitochondrial inner membrane. The phosphatidic acid reacts with cytidine triphosphate through a phosphatidate cytidyltransferase resulting in the release of a CDP-diacylglycerol (CDP-DG). The resulting compound reacts with a glycerol 3-phosphate through a CDP-diacylglycerol-glycerol-3-phosphate 3-phosphatidyltransferase resulting in the release of cytidine monophosphate and phosphatidylglycerophosphate (PGP). PGP reacts with phosphatidylglycerophosphatase GEP4 resulting in the release of phosphatidylglycerol (PG). PG reacts with a CDP-DG through a cardiolipin synthase resulting in the release of CL and cytidine monophosphate. Cardiolipin remodelling begins with the removal of an acyl chain to form 1-monolysocardiolipin (1-MLCL) via the lipase Cld1p. This is followed by the enzyme Taz1p transferring an acyl chain from a phospholipid (e.g. phosphatidylcholine) to reform cardiolipin.

## References
PMID 8196651, PMID 7961476, PMID 15210723, PMID 7476212, PMID 8789261, PMID 9169874, PMID 11544256, PMID 8196765, PMID 24374639, PMID 7608137, PMID 1332308, PMID 8972579, PMID 8203164

Pathway: Cardiolipin Biosynthesis CL(12:0/14:0/18:0/18:1(9Z)) (SMP0005456, PW006254)